394935.39 (emmamglass/ProbioticsAndWomensHealth): Methane metabolism
Organism: Chromobacterium haemolyticum
11 reactions and 13 genes.
The model file names no subsystems; reactions are grouped by the subsystem or pathway that their identifiers have in BiGG, VMH, KEGG or MetaCyc, so a group may be only a fragment of its pathway.
Gene identifiers with a prefix, such as cgc:Cyagr_1907, appear to be sequence matches in KEGG and can belong to other species.

1. Methylamine:L-glutamate N-methyltransferase (rxn01160_c), EC 2.1.1.21
   Methanamine + L-Glutamate ⇌ N-Methyl-L-glutamate + NH3  (cytosol)
   Genes: cgc:Cyagr_1907

2. rxn07849 (rxn07849_c), EC 1.2.99.5
   Formylmethanofuran + H2O ⇌ Methanofuran + Formate  (cytosol)
   Genes: afg:AFULGI_00004370 or mmet:MCMEM_1320

3. Formate dehydrogenase (NADP+) (rxn33750_c), EC 1.17.1.10, 1.2.1.43
   NADP + Formate → NADPH + CO2  (cytosol)
   Genes: gme:Gmet_3022

4. S-FORMYLGLUTATHIONE-HYDROLASE-RXN (rxn38706_c), EC 3.1.2.12
   H2O + S-Formylglutathione ⇌ GSH + Formate + H+  (cytosol)
   Genes: chae:CH06BL_41820

5. S-(Hydroxymethyl)Glutathione Synthase (rxn32015_c), EC 4.4.1.22
   GSH + Formaldehyde ⇌ S-(Hydroxymethyl)glutathione  (cytosol)
   Genes: mamo:A6B35_25035

6. RXN-2962 (rxn38970_c), EC 1.-.-.-, 1.1.1.284
   S-(Hydroxymethyl)glutathione + NAD ⇌ S-Formylglutathione + NADH + H+  (cytosol)
   Genes: crz:D1345_20275

7. 5,10-methylenetetrahydromethanopterin:glycine hydroxymethyltransferase (rxn15964_c), EC 2.1.2.-, 2.1.2.1
   H4MPT + L-Serine ⇌ 5,10-Methylenetetrahydromethanopterin + H2O + Glycine  (cytosol)
   Genes: crz:D1345_17125 or aji:C0Z10_10315

8. Fructose-Bisphosphate Aldolase, Putative (rxn31335_c), EC 4.1.2.13
   Glycerone-phosphate + Glyceraldehyde3-phosphate ⇌ D-fructose-1,6-bisphosphate  (cytosol)
   Genes: chae:CH06BL_46320

9. Phosphofructokinase (rxn34257_c), EC 2.7.1.11
   ATP + D-fructose-6-phosphate ⇌ D-fructose-1,6-bisphosphate + ADP + H+  (cytosol)
   Genes: crz:D1345_14295

10. Fructose-1,6-Bisphosphatase, Putative / D-Fructose-1,6-Bisphosphate 1-Phosphohydrolase, Putative / Fbpase, Putative (rxn31218_c), EC 3.1.3.11
   H2O + D-fructose-1,6-bisphosphate ⇌ Phosphate + D-fructose-6-phosphate  (cytosol)
   Genes: crz:D1345_11350

11. carbon-monoxide,water:ferredoxin oxidoreductase (rxn33380_c), EC 1.2.7.4
   CO2 + 3 H+ + Reducedferredoxin ⇌ H2O + CO + Oxidizedferredoxin  (cytosol)
   Genes: mig:Metig_1379

Genes: cgc:Cyagr_1907, gme:Gmet_3022, afg:AFULGI_00004370, mmet:MCMEM_1320, crz:D1345_20275, chae:CH06BL_41820, mamo:A6B35_25035, crz:D1345_14295, crz:D1345_17125, aji:C0Z10_10315, crz:D1345_11350, chae:CH06BL_46320, mig:Metig_1379